Lactobacillus salivarius strain BCRC 14759 (Tjmoutinho/Lactobacillus): Reactions with no subsystem (part 2 of 2)
Organism: Ligilactobacillus salivarius
275 reactions and 204 genes.

- NAD + D-mannitol-1-phosphate <=> NADH + H+ + D-fructose-6-phosphate in the cytosol. D-Mannitol-1-phosphate:NAD+ 5-oxidoreductase (EC 1.1.1.17), encoded by 1624__SBML_DOTqSBML_DOT__peg_._571 or 1624__SBML_DOTqSBML_DOT__peg_._571.
- D-mannose-6-phosphate <=> D-fructose-6-phosphate in the cytosol. D-mannose-6-phosphate aldose-ketose-isomerase (EC 5.3.1.8), encoded by 1624__SBML_DOTqSBML_DOT__peg_._566.
- D-glucose-6-phosphate <=> D-fructose-6-phosphate in the cytosol. D-glucose-6-phosphate aldose-ketose-isomerase (EC 5.3.1.9), encoded by 1624__SBML_DOTqSBML_DOT__peg_._1094.
- H2O + GA1 <=> Galactose + GA2 in the cytosol. Gal-beta1->3GalNAc-beta1->4Gal-beta1->4Glc-beta1->1'Cer galactohydrolase (EC 3.2.1.23), encoded by 1624__SBML_DOTqSBML_DOT__peg_._1008.
- ATP + Nucleoside phosphate <=> ADP + NDP in the cytosol. ATP:nucleoside-phosphate phosphotransferase (EC 2.7.4.4), encoded by 1624__SBML_DOTqSBML_DOT__peg_._1236.
- 24 ATP + 24 D-Alanine + Myristoyllipoteichoic acid (n=24), linked, unsubstituted => 24 PPi + 24 AMP + 50 H+ + Myristoyllipoteichoic acid (n=24), linked, D-alanine substituted in the cytosol. myristoyl-lipoteichoic acid synthesis (n=24), unlinked, D-alanine substituted, encoded by 1624__SBML_DOTqSBML_DOT__peg_._1454.
- L-Serine + Homocysteine <=> H2O + Cystathionine in the cytosol. L-Serine hydro-lyase (adding homocysteine) (EC 4.2.1.22), encoded by 1624__SBML_DOTqSBML_DOT__peg_._716 or 1624__SBML_DOTqSBML_DOT__peg_._716.
- ATP + 1,2-Diacyl-sn-glycerol ditetradec-7-enoyl <=> ADP + 1,2-ditetradec-7-enoyl-sn-glycerol 3-phosphate in the cytosol. diacylglycerol kinase (n-C14:1) (EC 2.7.1.107), encoded by 1624__SBML_DOTqSBML_DOT__peg_._1461.
- CTP + 1,2-ditetradec-7-enoyl-sn-glycerol 3-phosphate <=> PPi + H+ + CDP-1,2-ditetradec-7-enoylglycerol in the cytosol. CDP-diacylglycerol synthetase (n-C14:1) (EC 2.7.7.41), encoded by 1624__SBML_DOTqSBML_DOT__peg_._1192.
- H2S2O3 + O-Acetyl-L-serine + trdrd => Acetate + H+ + Sulfite + L-Cysteine + trdox in the cytosol. O3-acetyl-L-serine:thiosulfate 2-amino-2-carboxyethyltransferase (reducing, L-cysteine-forming) (EC 2.5.1.47, 2.5.1.49), encoded by 1624__SBML_DOTqSBML_DOT__peg_._657.
- NADP + Thiomorpholine 3-carboxylate <=> NADPH + H+ + 3,4-Dehydrothiomorpholine-3-carboxylate in the cytosol. thiomorpholine-3-carboxylate:NADP+ 5,6-oxidoreductase (EC 1.5.1.25), encoded by 1624__SBML_DOTqSBML_DOT__peg_._446.
- NAD + Thiomorpholine 3-carboxylate <=> NADH + H+ + 3,4-Dehydrothiomorpholine-3-carboxylate in the cytosol. thiomorpholine-3-carboxylate:NAD+ 5,6-oxidoreductase (EC 1.5.1.25), encoded by 1624__SBML_DOTqSBML_DOT__peg_._446.
- UDP-glucose + glucosyl-inner core oligosaccharide lipid A <=> UDP + galactosyl-glucosyl-inner core oligosaccharide lipid A in the cytosol. galactosyltransferase I (LPS core synthesis), encoded by 1624__SBML_DOTqSBML_DOT__peg_._494.
- NADH + H+ + 2-Demethylmenaquinone 8 => NAD + 2-Demethylmenaquinol 8 in the cytosol. quinone reductase (EC 1.6.5.2, 1.6.5.3), encoded by 1624__SBML_DOTqSBML_DOT__peg_._1578 or 1624__SBML_DOTqSBML_DOT__peg_._1850 or 1624__SBML_DOTqSBML_DOT__peg_._828.
- CMP-N-acetylneuraminate + GD1a <=> CMP + H+ + GT1b in the cytosol. rxn03185 (EC 2.4.99.8), encoded by 1624__SBML_DOTqSBML_DOT__peg_._1164.
- NAD + (R)-Mandelate <=> NADH + H+ + Benzoylformate in the cytosol. rxn02687 (EC 1.1.1.379, 1.2.1.-), encoded by 1624__SBML_DOTqSBML_DOT__peg_._933.
- ATP + Volemulose <=> ADP + Sedoheptulose 1-phosphate in the cytosol. ATP:sedoheptulose 1-phosphotransferase (EC 2.7.1.3), encoded by 1624__SBML_DOTqSBML_DOT__peg_._482.
- NADH + 2 H+ + Riboflavin <=> NAD + Reduced riboflavin in the cytosol. reduced-riboflavin:NAD+ oxidoreductase (EC 1.5.1.30, 1.5.1.41), encoded by 1624__SBML_DOTqSBML_DOT__peg_._1161.
- H+ + ALCTT => CO2 + ACTN in the cytosol. 2-Acetolactate carboxy-lyase (EC 4.1.1.5), encoded by 1624__SBML_DOTqSBML_DOT__peg_._874.
- NAD + TTP <=> NADP + H+ + dTDP in the cytosol. NAD kinase (dTTP) (EC 2.7.1.23), encoded by 1624__SBML_DOTqSBML_DOT__peg_._259.
- H2O + gly-pro-L => Glycine + L-Proline in the cytosol. methionyl aminopeptidase, encoded by 1624__SBML_DOTqSBML_DOT__peg_._224 or 1624__SBML_DOTqSBML_DOT__peg_._54.
- L-Lactate + Ubiquinone-8 => Pyruvate + Ubiquinol-8 in the cytosol. lactate oxidation (EC 1.1.2.3), encoded by 1624__SBML_DOTqSBML_DOT__peg_._1278 or 1624__SBML_DOTqSBML_DOT__peg_._324 or 1624__SBML_DOTqSBML_DOT__peg_._552.
- TPP + ALCTT <=> Pyruvate + 2-Hydroxyethyl-ThPP in the cytosol. 2-Acetolactate pyruvate-lyase (carboxylating) (EC 2.2.1.6), encoded by 1624__SBML_DOTqSBML_DOT__peg_._873.
- CO2 + Pyruvate + SHCHC => 2-Oxoglutarate + H+ + Isochorismate in the cytosol. menaquinone biosynthesis protein-related (EC 2.5.1.64, 4.1.1.71, 4.1.3.-), no gene assigned.
- ATP + 1,2-Diisopentadecanoyl-sn-glycerol <=> ADP + 1,2-diisopentadecanoyl-sn-glycerol 3-phosphate in the cytosol. isopentadecanoyl-Diacylglycerol kinase (EC 2.7.1.107), encoded by 1624__SBML_DOTqSBML_DOT__peg_._1461.
- CTP + 1,2-diisopentadecanoyl-sn-glycerol 3-phosphate <=> PPi + H+ + CDP-1,2-diisopentadecanoylglycerol in the cytosol. isopentadecanoyl-phosphatidate cytidylyltransferase (EC 2.7.7.41), encoded by 1624__SBML_DOTqSBML_DOT__peg_._1192.
- H2O + H+ + Biuret <=> CO2 + NH3 + Urea in the cytosol. Biuret amidohydrolase (EC 3.5.1.84), encoded by 1624__SBML_DOTqSBML_DOT__peg_._1277 or 1624__SBML_DOTqSBML_DOT__peg_._983.
- ATP + 1,2-Diacyl-sn-glycerol dioctadec-11-enoyl <=> ADP + 1,2-dioctadec-11-enoyl-sn-glycerol 3-phosphate in the cytosol. diacylglycerol kinase (n-C18:1) (EC 2.7.1.107), encoded by 1624__SBML_DOTqSBML_DOT__peg_._1461.
- CTP + 1,2-dioctadec-11-enoyl-sn-glycerol 3-phosphate <=> PPi + H+ + CDP-1,2-dioctadec-11-enoylglycerol in the cytosol. CDP-diacylglycerol synthetase (n-C18:1) (EC 2.7.7.41), encoded by 1624__SBML_DOTqSBML_DOT__peg_._1192.
- ATP + 1,2-Diacyl-sn-glycerol dihexadecanoyl <=> ADP + 1,2-dihexadecanoyl-sn-glycerol 3-phosphate in the cytosol. diacylglycerol kinase (n-C16:0) (EC 2.7.1.107), encoded by 1624__SBML_DOTqSBML_DOT__peg_._1461.
- CTP + 1,2-dihexadecanoyl-sn-glycerol 3-phosphate <=> PPi + H+ + CDP-1,2-dihexadecanoylglycerol in the cytosol. CDP-diacylglycerol synthetase (n-C16:0) (EC 2.7.7.41), encoded by 1624__SBML_DOTqSBML_DOT__peg_._1192.
- 24 ATP + 24 D-Alanine + Isopentadecanoyllipoteichoic acid (n=24), linked, unsubstituted => 24 PPi + 24 AMP + 48 H+ + Isopentadecanoyllipoteichoic acid (n=24), linked, D-alanine substituted in the cytosol. isopentadecanoyl-lipoteichoic acid synthesis (n=24), unlinked, D-alanine substituted, encoded by 1624__SBML_DOTqSBML_DOT__peg_._1454.
- NADH + H+ + 14-methyl-trans-pentadec-2-enoyl-ACP => NAD + 14-methyl-pentadecanoyl-ACP in the cytosol. 14-methyl-trans-pentadec-2-enoyl-ACP:NAD+ oxidoreductase (A-specific) (EC 1.3.1.0), encoded by 1624__SBML_DOTqSBML_DOT__peg_._1092.
- ATP + NH3 + Undecaprenyl-diphospho-N-acetylmuramoyl-(N-acetylglucosamine)-L-alanyl-D-glutamyl-L-lysyl-D-alanyl-D-alanine => ADP + Phosphate + H+ + Undecaprenyl-diphospho-N-acetylmuramoyl-(N-acetylglucosamine)-L-alanyl-D-glutaminyl-L-lysyl-D-alanyl-D-alanine in the cytosol. Undecaprenyl-diphospho-N-acetylmuramoyl-(N-acetylglucosamine)- (EC 6.3.1.2), encoded by 1624__SBML_DOTqSBML_DOT__peg_._1185.
- NADH + H+ + 10-methyl-trans-undec-2-enoyl-ACP => NAD + 10-methyl-undecanoyl-ACP in the cytosol. 10-methyl-trans-undec-2-enoyl-ACP:NAD+ oxidoreductase (A-specific) (EC 1.3.1.0), encoded by 1624__SBML_DOTqSBML_DOT__peg_._1092.
- Malonyl-acyl-carrierprotein- + 10-methyl-undecanoyl-ACP => CO2 + ACP + 12-methyl-3-oxo-tridecanoyl-ACP in the cytosol. 10-methyl-undecanoyl-ACP:malonyl-[acyl-carrier-protein] C-acyltransferase (decarboxylating) (EC 2.3.1.0), encoded by (1624__SBML_DOTqSBML_DOT__peg_._1082 or 1624__SBML_DOTqSBML_DOT__peg_._212) and 1624__SBML_DOTqSBML_DOT__peg_._1086.
- NADH + H+ + 6-methyl-trans-hept-2-enoyl-ACP => NAD + 6-methyl-heptanoyl-ACP in the cytosol. 6-methyl-trans-hept-2-enoyl-ACP:NAD+ oxidoreductase (A-specific) (EC 1.3.1.0), encoded by 1624__SBML_DOTqSBML_DOT__peg_._1092.
- Malonyl-acyl-carrierprotein- + 6-methyl-heptanoyl-ACP => CO2 + ACP + 8-methyl-3-oxo-nonanoyl-ACP in the cytosol. 6-methyl-heptanoyl-ACP:malonyl-[acyl-carrier-protein] C-acyltransferase (decarboxylating) (EC 2.3.1.0), encoded by (1624__SBML_DOTqSBML_DOT__peg_._1082 or 1624__SBML_DOTqSBML_DOT__peg_._212) and 1624__SBML_DOTqSBML_DOT__peg_._1086.
- H+ + dATP + GMP <=> GDP + dADP in the cytosol. guanylate kinase (GMP:dATP), encoded by 1624__SBML_DOTqSBML_DOT__peg_._1236.
- NAD + 5beta-Cholestane-3alpha,7alpha,26-triol <=> NADH + H+ + 3alpha,7alpha-Dihydroxy-5beta-cholestan-26-al in the cytosol. rxn03282 (EC 1.1.1.1), encoded by 1624__SBML_DOTqSBML_DOT__peg_._1817 or 1624__SBML_DOTqSBML_DOT__peg_._1905 or 1624__SBML_DOTqSBML_DOT__peg_._662.
- => RNA transcription in the cytosol. RNA transcription, encoded by 1624__SBML_DOTqSBML_DOT__peg_._1197 and 1624__SBML_DOTqSBML_DOT__peg_._1253 and 1624__SBML_DOTqSBML_DOT__peg_._1475 and 1624__SBML_DOTqSBML_DOT__peg_._349 and 1624__SBML_DOTqSBML_DOT__peg_._685 and 1624__SBML_DOTqSBML_DOT__peg_._732 and 1624__SBML_DOTqSBML_DOT__peg_._733 and 1624__SBML_DOTqSBML_DOT__peg_._884 and 1624__SBML_DOTqSBML_DOT__peg_._885.
- alpha-D-Hexose 1-phosphate <=> alpha-D-Hexose 6-phosphate in the cytosol. alpha-D-Hexose 1-phosphate 1,6-phosphomutase (EC 5.4.2.2), encoded by 1624__SBML_DOTqSBML_DOT__peg_._234.
- Acetyl-CoA + Maltose => CoA + Acetyl-maltose in the cytosol. Acetyl-CoA:maltose O-acetyltransferase (EC 2.3.1.79), encoded by 1624__SBML_DOTqSBML_DOT__peg_._1484.
- 24 ATP + 24 D-Alanine + Isotetradecanoyllipoteichoic acid (n=24), linked, unsubstituted => 24 PPi + 24 AMP + 48 H+ + Isotetradecanoyllipoteichoic acid (n=24), linked, D-alanine substituted in the cytosol. isotetradecanoyl-lipoteichoic acid synthesis (n=24), unlinked, D-alanine substituted, encoded by 1624__SBML_DOTqSBML_DOT__peg_._1454.
- H2O + Ala-Leu => L-Alanine + L-Leucine in the cytosol. aminopeptidase (EC 3.4.13.18), encoded by 1624__SBML_DOTqSBML_DOT__peg_._224 or 1624__SBML_DOTqSBML_DOT__peg_._54.
- NAD + Secondary alcohol <=> NADH + H+ + Ketone in the cytosol. Secondary_alcohol:NAD+ oxidoreductase (EC 1.1.1.1), encoded by 1624__SBML_DOTqSBML_DOT__peg_._1817 or 1624__SBML_DOTqSBML_DOT__peg_._1905 or 1624__SBML_DOTqSBML_DOT__peg_._662.
- => Protein biosynthesis in the cytosol. Protein biosynthesis, encoded by (1624__SBML_DOTqSBML_DOT__peg_._1175 or 1624__SBML_DOTqSBML_DOT__peg_._198) and (1624__SBML_DOTqSBML_DOT__peg_._12 or 1624__SBML_DOTqSBML_DOT__peg_._1595) and (1624__SBML_DOTqSBML_DOT__peg_._1853 or 1624__SBML_DOTqSBML_DOT__peg_._362) and 1624__SBML_DOTqSBML_DOT__peg_._1068 and 1624__SBML_DOTqSBML_DOT__peg_._1125 and 1624__SBML_DOTqSBML_DOT__peg_._1127 and 1624__SBML_DOTqSBML_DOT__peg_._1128 and 1624__SBML_DOTqSBML_DOT__peg_._1138 and 1624__SBML_DOTqSBML_DOT__peg_._1142 and 1624__SBML_DOTqSBML_DOT__peg_._1240 and 1624__SBML_DOTqSBML_DOT__peg_._1247 and 1624__SBML_DOTqSBML_DOT__peg_._1258 and 1624__SBML_DOTqSBML_DOT__peg_._1264 and 1624__SBML_DOTqSBML_DOT__peg_._1265 and 1624__SBML_DOTqSBML_DOT__peg_._1266 and 1624__SBML_DOTqSBML_DOT__peg_._1305 and 1624__SBML_DOTqSBML_DOT__peg_._1317 and 1624__SBML_DOTqSBML_DOT__peg_._1328 and 1624__SBML_DOTqSBML_DOT__peg_._1371 and 1624__SBML_DOTqSBML_DOT__peg_._1372 and 1624__SBML_DOTqSBML_DOT__peg_._1416 and 1624__SBML_DOTqSBML_DOT__peg_._1417 and 1624__SBML_DOTqSBML_DOT__peg_._1477 and 1624__SBML_DOTqSBML_DOT__peg_._1478 and 1624__SBML_DOTqSBML_DOT__peg_._1509 and 1624__SBML_DOTqSBML_DOT__peg_._1511 and 1624__SBML_DOTqSBML_DOT__peg_._193 and 1624__SBML_DOTqSBML_DOT__peg_._194 and 1624__SBML_DOTqSBML_DOT__peg_._202 and 1624__SBML_DOTqSBML_DOT__peg_._203 and 1624__SBML_DOTqSBML_DOT__peg_._305 and 1624__SBML_DOTqSBML_DOT__peg_._306 and 1624__SBML_DOTqSBML_DOT__peg_._307 and 1624__SBML_DOTqSBML_DOT__peg_._312 and 1624__SBML_DOTqSBML_DOT__peg_._317 and 1624__SBML_DOTqSBML_DOT__peg_._327 and 1624__SBML_DOTqSBML_DOT__peg_._342 and 1624__SBML_DOTqSBML_DOT__peg_._343 and 1624__SBML_DOTqSBML_DOT__peg_._348 and 1624__SBML_DOTqSBML_DOT__peg_._350 and 1624__SBML_DOTqSBML_DOT__peg_._351 and 1624__SBML_DOTqSBML_DOT__peg_._352 and 1624__SBML_DOTqSBML_DOT__peg_._356 and 1624__SBML_DOTqSBML_DOT__peg_._357 and 1624__SBML_DOTqSBML_DOT__peg_._358 and 1624__SBML_DOTqSBML_DOT__peg_._359 and 1624__SBML_DOTqSBML_DOT__peg_._360 and 1624__SBML_DOTqSBML_DOT__peg_._361 and 1624__SBML_DOTqSBML_DOT__peg_._363 and 1624__SBML_DOTqSBML_DOT__peg_._364 and 1624__SBML_DOTqSBML_DOT__peg_._365 and 1624__SBML_DOTqSBML_DOT__peg_._366 and 1624__SBML_DOTqSBML_DOT__peg_._367 and 1624__SBML_DOTqSBML_DOT__peg_._368 and 1624__SBML_DOTqSBML_DOT__peg_._369 and 1624__SBML_DOTqSBML_DOT__peg_._370 and 1624__SBML_DOTqSBML_DOT__peg_._371 and 1624__SBML_DOTqSBML_DOT__peg_._372 and 1624__SBML_DOTqSBML_DOT__peg_._373 and 1624__SBML_DOTqSBML_DOT__peg_._374 and 1624__SBML_DOTqSBML_DOT__peg_._375 and 1624__SBML_DOTqSBML_DOT__peg_._376 and 1624__SBML_DOTqSBML_DOT__peg_._42 and 1624__SBML_DOTqSBML_DOT__peg_._47 and 1624__SBML_DOTqSBML_DOT__peg_._675 and 1624__SBML_DOTqSBML_DOT__peg_._686 and 1624__SBML_DOTqSBML_DOT__peg_._693 and 1624__SBML_DOTqSBML_DOT__peg_._695 and 1624__SBML_DOTqSBML_DOT__peg_._82 and 1624__SBML_DOTqSBML_DOT__peg_._876 and 1624__SBML_DOTqSBML_DOT__peg_._887 and 1624__SBML_DOTqSBML_DOT__peg_._888 and 1624__SBML_DOTqSBML_DOT__peg_._908 and 1624__SBML_DOTqSBML_DOT__peg_._916 and 1624__SBML_DOTqSBML_DOT__peg_._965.
- ATP + 1,2-Diisohexadecanoyl-sn-glycerol <=> ADP + 1,2-diisohexadecanoyl-sn-glycerol 3-phosphate in the cytosol. isohexadecanoyl-Diacylglycerol kinase (EC 2.7.1.107), encoded by 1624__SBML_DOTqSBML_DOT__peg_._1461.
- CTP + 1,2-diisohexadecanoyl-sn-glycerol 3-phosphate <=> PPi + H+ + CDP-1,2-diisohexadecanoylglycerol in the cytosol. isohexadecanoyl-phosphatidate cytidylyltransferase (EC 2.7.7.41), encoded by 1624__SBML_DOTqSBML_DOT__peg_._1192.
- 24 ATP + 24 D-Alanine + Palmitoyllipoteichoic acid (n=24), linked, unsubstituted => 24 PPi + 24 AMP + 48 H+ + Palmitoyllipoteichoic acid (n=24), linked, D-alanine substituted in the cytosol. palmitoyl-lipoteichoic acid synthesis (n=24), unlinked, D-alanine substituted, encoded by 1624__SBML_DOTqSBML_DOT__peg_._1454.
- 24 ATP + 24 D-Alanine + Isohexadecanoyllipoteichoic acid (n=24), linked, unsubstituted => 24 PPi + 24 AMP + 48 H+ + Isohexadecanoyllipoteichoic acid (n=24), linked, D-alanine substituted in the cytosol. isohexadecanoyl-lipoteichoic acid synthesis (n=24), unlinked, D-alanine substituted, encoded by 1624__SBML_DOTqSBML_DOT__peg_._1454.
- UDP-glucosamine <=> UDP-galactosamine in the cytosol. UDPglucosamine 4-epimerase (EC 5.1.3.16), encoded by 1624__SBML_DOTqSBML_DOT__peg_._1013 or 1624__SBML_DOTqSBML_DOT__peg_._1521 or 1624__SBML_DOTqSBML_DOT__peg_._449.
- H2O + 1,3-Bisphospho-D-glycerate => Phosphate + H+ + 3-Phosphoglycerate in the cytosol. 3-Phospho-D-glyceroyl phosphate phosphohydrolase (EC 3.6.1.7), encoded by 1624__SBML_DOTqSBML_DOT__peg_._1153.
- H2O + Arbutin-6P <=> D-glucose-6-phosphate + Quinol in the cytosol. Arbutin 6-phosphate glucohydrolase (EC 3.2.1.86), encoded by 1624__SBML_DOTqSBML_DOT__peg_._1875 or 1624__SBML_DOTqSBML_DOT__peg_._792.
- H2O + Salicin-6P => D-glucose-6-phosphate + Saligenin in the cytosol. 6-phospho-beta-glucosidase, encoded by 1624__SBML_DOTqSBML_DOT__peg_._1875 or 1624__SBML_DOTqSBML_DOT__peg_._792.
- ATP + Phycite <=> ADP + D-Erythritol 4-phosphate in the cytosol. ATP:erythritol 4-phosphotransferase (EC 2.7.1.27), encoded by 1624__SBML_DOTqSBML_DOT__peg_._803.
- hexadecanoyl-acp + Malonyl-acyl-carrierprotein- => CO2 + ACP + 3-Oxooctodecanoyl-ACP in the cytosol. 3-Oxooctodecanoyl-ACP:malonyl-[acyl-carrier-protein] C-acyltransferase (decarboxylating) (EC 2.3.1.0), encoded by (1624__SBML_DOTqSBML_DOT__peg_._1082 or 1624__SBML_DOTqSBML_DOT__peg_._212) and 1624__SBML_DOTqSBML_DOT__peg_._1086.
- H2O + 5-Hydroxyisourate => CO2 + H+ + (R)-Allantoin in the cytosol. rxn04132, no gene assigned.
- ATP + Viomycin <=> ADP + H+ + O-Phosphoviomycin in the cytosol. ATP:viomycin O-phosphotransferase (EC 2.7.1.103), encoded by 1624__SBML_DOTqSBML_DOT__peg_._1461.
- ATP + 1,2-Dianteisopentadecanoyl-sn-glycerol <=> ADP + 1,2-dianteisopentadecanoyl-sn-glycerol 3-phosphate in the cytosol. anteisopentadecanoyl-Diacylglycerol kinase (EC 2.7.1.107), encoded by 1624__SBML_DOTqSBML_DOT__peg_._1461.
- CTP + 1,2-dianteisopentadecanoyl-sn-glycerol 3-phosphate <=> PPi + H+ + CDP-1,2-dianteisopentadecanoylglycerol in the cytosol. anteisopentadecanoyl-phosphatidate cytidylyltransferase (EC 2.7.7.41), encoded by 1624__SBML_DOTqSBML_DOT__peg_._1192.
- 24 ATP + 24 D-Alanine + Anteisopentadecanoyllipoteichoic acid (n=24), linked, unsubstituted => 24 PPi + 24 AMP + 47 H+ + Anteisopentadecanoyllipoteichoic acid (n=24), linked, D-alanine substituted in the cytosol. anteisopentadecanoyl-lipoteichoic acid synthesis (n=24), unlinked, D-alanine substituted, encoded by 1624__SBML_DOTqSBML_DOT__peg_._1454.
- ATP + Protein histidine <=> ADP + H+ + Protein N-pros-phosphohistidine in the cytosol. ATP:protein-L-histidine N(pi)-phosphotransferase (EC 2.7.13.1), encoded by 1624__SBML_DOTqSBML_DOT__peg_._277 or 1624__SBML_DOTqSBML_DOT__peg_._86.
- L-Serine + Selenohomocysteine <=> H2O + Selenocystathionine in the cytosol. L-Serine hydro-lyase (adding homocysteine) (EC 4.2.1.22), encoded by 1624__SBML_DOTqSBML_DOT__peg_._716.
- CMP-N-acetylneuraminate + GM2 <=> CMP + H+ + GD2 in the cytosol. rxn06750 (EC 2.4.99.8), encoded by 1624__SBML_DOTqSBML_DOT__peg_._1164.
- NADH + H+ + 4-methyl-trans-pent-2-enoyl-ACP => NAD + 4-methyl-pentanoyl-ACP in the cytosol. 4-methyl-trans-pent-2-enoyl-ACP:NAD+ oxidoreductase (A-specific) (EC 1.3.1.0), encoded by 1624__SBML_DOTqSBML_DOT__peg_._1092.
- Malonyl-acyl-carrierprotein- + 4-methyl-pentanoyl-ACP => CO2 + ACP + 6-methyl-3-oxo-heptanoyl-ACP in the cytosol. 4-methyl-pentanoyl-ACP:malonyl-[acyl-carrier-protein] C-acyltransferase (decarboxylating) (EC 2.3.1.0), encoded by (1624__SBML_DOTqSBML_DOT__peg_._1082 or 1624__SBML_DOTqSBML_DOT__peg_._212) and 1624__SBML_DOTqSBML_DOT__peg_._1086.
- NADH + H+ + 12-methyl-trans-tridec-2-enoyl-ACP => NAD + 12-methyl-tridecanoyl-ACP in the cytosol. 12-methyl-trans-tridec-2-enoyl-ACP:NAD+ oxidoreductase (A-specific) (EC 1.3.1.0), encoded by 1624__SBML_DOTqSBML_DOT__peg_._1092.
- Malonyl-acyl-carrierprotein- + 12-methyl-tridecanoyl-ACP => CO2 + ACP + 14-methyl-3-oxo-pentadecanoyl-ACP in the cytosol. 12-methyl-tridecanoyl-ACP:malonyl-[acyl-carrier-protein] C-acyltransferase (decarboxylating) (EC 2.3.1.0), encoded by (1624__SBML_DOTqSBML_DOT__peg_._1082 or 1624__SBML_DOTqSBML_DOT__peg_._212) and 1624__SBML_DOTqSBML_DOT__peg_._1086.
- Protein serine <=> [Protein]-D-serine in the cytosol. [Protein]-L-serine epimerase (EC 5.1.1.16), encoded by 1624__SBML_DOTqSBML_DOT__peg_._1396.
- CMP-N-acetylneuraminate + alpha-N-Acetylneuraminyl-2,3-beta-D-galactosyl-R <=> CMP + H+ + alpha-N-Acetylneuraminyl-2,8-alpha-N-acetylneuraminyl-2,3-beta-D- galactosyl-R in the cytosol. CMP-N-acetylneuraminate:alpha-N-acetylneuraminyl-2,3-beta-D-galactoside alpha-2,8-N-acetylneuraminyltransferase (EC 2.4.99.8), encoded by 1624__SBML_DOTqSBML_DOT__peg_._1164.
- H2O + S-Methyl-3-phospho-1-thio-D-glycerate <=> Phosphate + H+ + S-Methyl-1-thio-D-glycerate in the cytosol. S-Methyl-3-phospho-1-thio-D-glycerate phosphohydrolase (EC 3.1.3.14), encoded by 1624__SBML_DOTqSBML_DOT__peg_._444.
- 3-Lysolecithin <=> 2-Lysolecithin in the cytosol. Lysolecithin 2,3-acylmutase (EC 5.4.1.1), encoded by 1624__SBML_DOTqSBML_DOT__peg_._117 or 1624__SBML_DOTqSBML_DOT__peg_._149.
- NAD + 3-Hydroxyisobutyrate <=> NADH + H+ + 3-Oxo-2-methylpropanoate in the cytosol. 3-Hydroxy-2-methylpropanoate:NAD+ oxidoreductase (EC 1.1.1.31), encoded by 1624__SBML_DOTqSBML_DOT__peg_._830.
- NAD + Dihydrolipoamide <=> NADH + H+ + Lipoamide in the cytosol. Dihydrolipoamide:NAD+ oxidoreductase (EC 1.8.1.4), encoded by 1624__SBML_DOTqSBML_DOT__peg_._843 or 1624__SBML_DOTqSBML_DOT__peg_._283.
- ATP + 1,2-Diacyl-sn-glycerol didodecanoyl <=> ADP + 1,2-didodecanoyl-sn-glycerol 3-phosphate in the cytosol. diacylglycerol kinase (n-C12:0) (EC 2.7.1.107), encoded by 1624__SBML_DOTqSBML_DOT__peg_._1461.
- CTP + 1,2-didodecanoyl-sn-glycerol 3-phosphate <=> PPi + H+ + CDP-1,2-didodecanoylglycerol in the cytosol. CDP-diacylglycerol synthetase (n-C12:0) (EC 2.7.7.41), encoded by 1624__SBML_DOTqSBML_DOT__peg_._1192.
- H2O + cellobiose 6-phoshate => D-Glucose + D-glucose-6-phosphate in the cytosol. 6-phospho-beta-D-glucosyl-(1->4)-D-glucose 6-phosphoglucohydrolase (EC 3.2.1.86), encoded by (1624__SBML_DOTqSBML_DOT__peg_._1875 or 1624__SBML_DOTqSBML_DOT__peg_._792) or (1624__SBML_DOTqSBML_DOT__peg_._1875 or 1624__SBML_DOTqSBML_DOT__peg_._792).
- NADH + H+ + 8-methyl-trans-non-2-enoyl-ACP => NAD + 8-methyl-nonanoyl-ACP in the cytosol. 8-methyl-trans-non-2-enoyl-ACP:NAD+ oxidoreductase (A-specific) (EC 1.3.1.0), encoded by 1624__SBML_DOTqSBML_DOT__peg_._1092.
- Malonyl-acyl-carrierprotein- + 8-methyl-nonanoyl-ACP => CO2 + ACP + 10-methyl-3-oxo-undecanoyl-ACP in the cytosol. 8-methyl-nonanoyl-ACP:malonyl-[acyl-carrier-protein] C-acyltransferase (decarboxylating) (EC 2.3.1.0), encoded by (1624__SBML_DOTqSBML_DOT__peg_._1082 or 1624__SBML_DOTqSBML_DOT__peg_._212) and 1624__SBML_DOTqSBML_DOT__peg_._1086.
- ATP + NH3 + Undecaprenyl-diphospho-N-acetylmuramoyl--N-acetylglucosamine-L-ala-D-glu-meso-2-6-diaminopimeloyl-D-ala-D-ala => ADP + Phosphate + H+ + Undecaprenyl-diphospho-N-acetylmuramoyl-(N-acetylglucosamine)-L-alanyl-D-glutaminyl-meso-2,6-diaminopimeloyl-D-alanyl-D-alanine in the cytosol. Undecaprenyl-diphospho-N-acetylmuramoyl-(N-acetylglucosamine)- (EC 6.3.1.2), encoded by 1624__SBML_DOTqSBML_DOT__peg_._1185.
- AMP + Triphosphate <=> ADP + PPi in the cytosol. adenylate kinase (Inorganic triphosphate), encoded by 1624__SBML_DOTqSBML_DOT__peg_._354.
- H2O + 5-Hydroxyisourate => CO2 + H+ + Allantoin in the cytosol. rxn04133, no gene assigned.
- H2O + Acetamide => NH3 + Acetate in the cytosol. Acetamide amidohydrolase (EC 3.5.1.4), encoded by 1624__SBML_DOTqSBML_DOT__peg_._1837.
- H2O2 + trdrd => 2 H2O + trdox in the cytosol. hydrogen peroxide reductase (thioredoxin) (EC 1.11.1.-), encoded by Thioredoxin or Thioredoxin.
- NADH + H+ + trans-Octodec-2-enoyl-ACP => NAD + Octodecanoyl-ACP in the cytosol. trans-Octodec-2-enoyl-ACP:NAD+ oxidoreductase (A-specific) (EC 1.3.1.0), encoded by 1624__SBML_DOTqSBML_DOT__peg_._1092.
- ATP + 1,2-Diisotetradecanoyl-sn-glycerol <=> ADP + 1,2-diisotetradecanoyl-sn-glycerol 3-phosphate in the cytosol. isotetradecanoyl-Diacylglycerol kinase (EC 2.7.1.107), encoded by 1624__SBML_DOTqSBML_DOT__peg_._1461.
- CTP + 1,2-diisotetradecanoyl-sn-glycerol 3-phosphate <=> PPi + H+ + CDP-1,2-diisotetradecanoylglycerol in the cytosol. isotetradecanoyl-phosphatidate cytidylyltransferase (EC 2.7.7.41), encoded by 1624__SBML_DOTqSBML_DOT__peg_._1192.
- CMP-N-acetylneuraminate + GM1 <=> CMP + H+ + GD1b in the cytosol. rxn06759 (EC 2.4.99.8), encoded by 1624__SBML_DOTqSBML_DOT__peg_._1164.
- ATP + 1,2-Diacyl-sn-glycerol ditetradecanoyl <=> ADP + 1,2-ditetradecanoyl-sn-glycerol 3-phosphate in the cytosol. diacylglycerol kinase (n-C14:0) (EC 2.7.1.107), encoded by 1624__SBML_DOTqSBML_DOT__peg_._1461.
- CTP + 1,2-ditetradecanoyl-sn-glycerol 3-phosphate <=> PPi + H+ + CDP-1,2-ditetradecanoylglycerol in the cytosol. CDP-diacylglycerol synthetase (n-C14:0) (EC 2.7.7.41), encoded by 1624__SBML_DOTqSBML_DOT__peg_._1192.
- 2-Dehydropantoate <=> Formaldehyde + 3-Methyl-2-oxobutanoate in the cytosol. 2-dehydropantoate formaldehyde-lyase (3-methyl-2-oxobutanoate-forming) (EC 2.1.2.11, 4.1.2.12), encoded by 1624__SBML_DOTqSBML_DOT__peg_._1298.
- NAD + Formaldehyde + Mycothiol <=> NADH + H+ + S-Formylmycothiol in the cytosol. formaldehyde:NAD+ oxidoreductase (mycothiol-formylating) (EC 1.2.1.-, 1.2.1.66), encoded by 1624__SBML_DOTqSBML_DOT__peg_._933.
- ATP + 1,2-Diacyl-sn-glycerol dihexadec-9-enoyl <=> ADP + 1,2-dihexadec-9-enoyl-sn-glycerol 3-phosphate in the cytosol. diacylglycerol kinase (n-C16:1) (EC 2.7.1.107), encoded by 1624__SBML_DOTqSBML_DOT__peg_._1461.
- CTP + 1,2-dihexadec-9-enoyl-sn-glycerol 3-phosphate <=> PPi + H+ + CDP-1,2-dihexadec-9-enoylglycerol in the cytosol. CDP-diacylglycerol synthetase (n-C16:1) (EC 2.7.7.41), encoded by 1624__SBML_DOTqSBML_DOT__peg_._1192.
- H2O + NAD + Squalene 2,3-oxide => NADH + O2 + H+ + Supraene in the cytosol. Squalene epoxidase, endoplasmic reticular (NAD), no gene assigned.
- O2 + 2-Octaprenyl-6-methoxyphenol => H2O + 2-Octaprenyl-6-methoxy-1,4-benzoquinone in the cytosol. 2-octaprenyl-6-methoxyphenol hydroxylase, no gene assigned.
- H2O + Adenosine 3-5-bisphosphate => Phosphate + AMP in the cytosol. Adenosine 3',5'-bisphosphate 3'-phosphohydrolase (EC 3.1.3.7), no gene assigned.
- O2 + 2 2-Octaprenylphenol => 2 2-Octaprenyl-6-hydroxyphenol in the cytosol. 2-octaprenylphenol hydroxylase, no gene assigned.
- UDP-glucose + 1,2-Dianteisoheptadecanoyl-sn-glycerol => UDP + Monoglucosyl-1,2 dianteisoheptadecanoylglycerol in the cytosol. anteisoheptadecanoyl-UDP-glucosyltransferase (monoglucosyl), no gene assigned.
- UDP-glucose + Monoglucosyl-1,2 dianteisoheptadecanoylglycerol => UDP + Diglucosyl-1,2 dianteisoheptadecanoylglycerol in the cytosol. anteisoheptadecanoyl-UDP-glucosyltransferase (diglucosyl), no gene assigned.
- 24 CDPglycerol + Diglucosyl-1,2 dianteisoheptadecanoylglycerol => 24 CMP + 24 H+ + Anteisoheptadecanoyllipoteichoic acid (n=24), linked, unsubstituted in the cytosol. anteisoheptadecanoyl-lipoteichoic acid synthesis (n=24), linked, unsubstituted (EC 2.7.8.12), no gene assigned.
- 24 ATP + 24 D-Alanine + Anteisoheptadecanoyllipoteichoic acid (n=24), linked, unsubstituted => 24 PPi + 24 AMP + 48 H+ + Anteisoheptadecanoyllipoteichoic acid (n=24), linked, D-alanine substituted in the cytosol. anteisoheptadecanoyl-lipoteichoic acid synthesis (n=24), unlinked, D-alanine substituted, encoded by 1624__SBML_DOTqSBML_DOT__peg_._1454.
- 24 UDP-N-acetylglucosamine + Anteisoheptadecanoyllipoteichoic acid (n=24), linked, unsubstituted => 24 UDP + Anteisoheptadecanoyllipoteichoic acid (n=24), linked, N-acetyl-D-glucosamine in the cytosol. anteisoheptadecanoyl-lipoteichoic acid synthesis (n=24), linked, N-acetylglucosamine substituted (EC 2.7.8.-), no gene assigned.
- 24 UDP-glucose + Anteisoheptadecanoyllipoteichoic acid (n=24), linked, unsubstituted => 24 UDP + Anteisoheptadecanoyllipoteichoic acid (n=24), linked, glucose substituted in the cytosol. anteisoheptadecanoyl-lipoteichoic acid synthesis (n=24), linked, glucose substituted (EC 2.4.1.52), no gene assigned.
- 2 H2O + 2 Tiglyl-CoA => O2 + 2 2-Methylbutyryl-CoA in the cytosol. (S)-2-methylbutanoyl-CoA:oxygen 2,3-oxidoreductase (EC 1.3.99.2), no gene assigned.
- H+ + Glycerophosphoethanolamine + ocdca => H2O + 2-Acyl-sn-glycero-3-phosphoethanolamine (n-C18:0) in the cytosol. Lysophospholipase L2 (2-acylglycerophosphoethanolamine, n-C18:0) (EC 3.1.1.5), no gene assigned.
- H+ + ocdca + 2-Acyl-sn-glycero-3-phosphoethanolamine (n-C18:0) => H2O + phosphatidylethanolamine dioctadecanoyl in the cytosol. Phospholipase A1 (phosphatidylethanolamine, n-C18:0) (periplasm) (EC 3.1.1.32), no gene assigned.
- H2O + 30 UDP-glucose + 30 UDP-N-acetyl-D-galactosamine => 30 UDP + 30 H+ + 30 UMP + tcam in the cytosol. TECA4S, no gene assigned.
- UDP-glucose + 1,2-Diisoheptadecanoyl-sn-glycerol => UDP + Monoglucosyl-1,2 diisoheptadecanoylglycerol in the cytosol. isoheptadecanoyl-UDP-glucosyltransferase (monoglucosyl), no gene assigned.
- UDP-glucose + Monoglucosyl-1,2 diisoheptadecanoylglycerol => UDP + Diglucosyl-1,2 diisoheptadecanoylglycerol in the cytosol. isoheptadecanoyl-UDP-glucosyltransferase (diglucosyl), no gene assigned.
- 24 CDPglycerol + Diglucosyl-1,2 diisoheptadecanoylglycerol => 24 CMP + 24 H+ + Isoheptadecanoyllipoteichoic acid (n=24), linked, unsubstituted in the cytosol. isoheptadecanoyl-lipoteichoic acid synthesis (n=24), linked, unsubstituted (EC 2.7.8.12), no gene assigned.
- 24 ATP + 24 D-Alanine + Isoheptadecanoyllipoteichoic acid (n=24), linked, unsubstituted => 24 PPi + 24 AMP + 48 H+ + Isoheptadecanoyllipoteichoic acid (n=24), linked, D-alanine substituted in the cytosol. isoheptadecanoyl-lipoteichoic acid synthesis (n=24), unlinked, D-alanine substituted, encoded by 1624__SBML_DOTqSBML_DOT__peg_._1454.
- 24 UDP-glucose + Isoheptadecanoyllipoteichoic acid (n=24), linked, unsubstituted => 24 UDP + Isoheptadecanoyllipoteichoic acid (n=24), linked, glucose substituted in the cytosol. isoheptadecanoyl-lipoteichoic acid synthesis (n=24), linked, glucose substituted (EC 2.4.1.52), no gene assigned.
- 24 UDP-N-acetylglucosamine + Isoheptadecanoyllipoteichoic acid (n=24), linked, unsubstituted => 24 UDP + Isoheptadecanoyllipoteichoic acid (n=24), linked, N-acetyl-D-glucosamine in the cytosol. isoheptadecanoyl-lipoteichoic acid synthesis (n=24), linked, N-acetylglucosamine substituted (EC 2.7.8.-), no gene assigned.
- H+ + ocdca + Glycerophosphoglycerol => H2O + 1-Acyl-sn-glycero-3-phosphoglycerol octadecanoyl in the cytosol. Lysophospholipase L1 (2-acylglycerophosphoglycerol, n-C18:0) (periplasm) (EC 3.1.1.5), no gene assigned.
- H+ + ocdca + 1-Acyl-sn-glycero-3-phosphoglycerol octadecanoyl => H2O + Phosphatidylglycerol dioctadecanoyl in the cytosol. Phospholipase A2 (phosphatidylglycerol, n-C18:0) (periplasm) (EC 3.1.1.4), no gene assigned.
- 2 Phosphatidylglycerol dioctadecanoyl => Glycerol + Stearoylcardiolipin (B. subtilis) in the cytosol. stearoyl-cardiolipin synthase, no gene assigned.
- 45 CDPglycerol + N-Acetyl-beta-D-mannosaminyl-1,4-N-acetyl-D- glucosaminyldiphosphoundecaprenol => 45 CMP + 45 H+ + Prenol-45n teichoic acid in the cytosol. CDP-glycerol:poly(glycerophosphate) glycerophosphotransferase (EC 2.7.8.12), no gene assigned.
- 45 ATP + 45 D-Alanine + Prenol-45n teichoic acid => 45 PPi + 45 AMP + 90 H+ + Prenol-45n teichoic acid-alanine substituted in the cytosol. D-alanine-poly(phosphoribitol) ligase (EC 6.1.1.13), encoded by 1624__SBML_DOTqSBML_DOT__peg_._1454 and 1624__SBML_DOTqSBML_DOT__peg_._1456 and 1624__SBML_DOTqSBML_DOT__peg_._1457.
- 45 UDP-glucose + Prenol-45n teichoic acid => 45 UDP + Prenol-45n teichoic acid-glucose substituted in the cytosol. Poly(glycerol-phosphate) alpha-glucosyltransferase (EC 2.4.1.52), no gene assigned.
- UDP-glucose + 1,2-Diacyl-sn-glycerol dioctadecanoyl => UDP + Monoglucosyl-1,2 distearoylglycerol in the cytosol. stearoyl-UDP-glucosyltransferase (monoglucosyl), no gene assigned.
- UDP-glucose + Monoglucosyl-1,2 distearoylglycerol => UDP + Diglucosyl-1,2 distearoylglycerol in the cytosol. stearoyl-UDP-glucosyltransferase (diglucosyl), no gene assigned.
- 24 CDPglycerol + Diglucosyl-1,2 distearoylglycerol => 24 CMP + 24 H+ + Stearoyllipoteichoic acid (n=24), linked, unsubstituted in the cytosol. stearoyl-lipoteichoic acid synthesis (n=24), linked, unsubstituted (EC 2.7.8.12), no gene assigned.
- 24 ATP + 24 D-Alanine + Stearoyllipoteichoic acid (n=24), linked, unsubstituted => 24 PPi + 24 AMP + 48 H+ + Stearoyllipoteichoic acid (n=24), linked, D-alanine substituted in the cytosol. stearoyl-lipoteichoic acid synthesis (n=24), unlinked, D-alanine substituted, encoded by 1624__SBML_DOTqSBML_DOT__peg_._1454.
- 24 UDP-glucose + Stearoyllipoteichoic acid (n=24), linked, unsubstituted => 24 UDP + Stearoyllipoteichoic acid (n=24), linked, glucose substituted in the cytosol. stearoyl-lipoteichoic acid synthesis (n=24), linked, glucose substituted (EC 2.4.1.52), no gene assigned.
- 24 UDP-N-acetylglucosamine + Stearoyllipoteichoic acid (n=24), linked, unsubstituted => 24 UDP + Stearoyllipoteichoic acid (n=24), linked, N-acetyl-D-glucosamine in the cytosol. stearoyl-lipoteichoic acid synthesis (n=24), linked, N-acetylglucosamine substituted (EC 2.7.8.-), no gene assigned.
- ATP + H2CO3 + Holo-[carboxylase] <=> ADP + Phosphate + H+ + Carboxybiotin-carboxyl-carrier protein in the cytosol. biotin-carboxyl-carrier-protein:carbon-dioxide ligase (ADP-forming) (EC 6.3.4.14), encoded by 1624__SBML_DOTqSBML_DOT__peg_._1087 and 1624__SBML_DOTqSBML_DOT__peg_._1089 and 1624__SBML_DOTqSBML_DOT__peg_._945.
- Acetyl-CoA + Carboxybiotin-carboxyl-carrier protein => Malonyl-CoA + Holo-[carboxylase] in the cytosol. Acetyl-CoA:carbon-dioxide ligase (ADP-forming) (EC 6.4.1.2), encoded by 1624__SBML_DOTqSBML_DOT__peg_._1090 and 1624__SBML_DOTqSBML_DOT__peg_._1091.
- NADH + H+ + Menaquinone 8 => NAD + Menaquinol 8 in the cytosol. NADH dehydrogenase (menaquinone-8 & 0 protons) (EC 1.6.5.3), encoded by 1624__SBML_DOTqSBML_DOT__peg_._1578 or 1624__SBML_DOTqSBML_DOT__peg_._1850 or 1624__SBML_DOTqSBML_DOT__peg_._828.
- ADPglucose + glycogen(n-1) <=> ADP + Glycogen in the cytosol. glycogen synthase (ADPGlc) (EC 2.4.1.21), encoded by 1624__SBML_DOTqSBML_DOT__peg_._246.
- Phosphate + Glycogen <=> Glucose-1-phosphate + glycogen(n-1) in the cytosol. 1,4-alpha-glucan-branching enzyme, encoded by 1624__SBML_DOTqSBML_DOT__peg_._245.
- L-Lactate + Menaquinone 8 => Pyruvate + Menaquinol 8 in the cytosol. L-Lactate dehydrogenase (menaquinone) (EC 1.1.2.3), encoded by 1624__SBML_DOTqSBML_DOT__peg_._1278 or 1624__SBML_DOTqSBML_DOT__peg_._324 or 1624__SBML_DOTqSBML_DOT__peg_._552.
- Isopentenyldiphosphate + all-trans-Heptaprenyl diphosphate => PPi + H+ + Farnesylfarnesylgeraniol in the cytosol. rxn12008 (EC 2.5.1.-), no gene assigned.
- S-Adenosyl-homocysteine + H+ + Menaquinone 7 => S-Adenosyl-L-methionine + 2dmmq7 in the cytosol. S-adenosylmethione:2-demthylmenaquinone methyltransferase (menaquinone 7), no gene assigned.
- S-Adenosyl-L-methionine + 2-Demethylmenaquinone 8 => S-Adenosyl-homocysteine + H+ + Menaquinone 8 in the cytosol. S-adenosylmethione:2-demethylmenaquinone methyltransferase, no gene assigned.
- NADH + CO2 + PPi + H+ + 2dmmq7 => NAD + 1-4-Dihydroxy-2-naphthoate + all-trans-Heptaprenyl diphosphate in the cytosol. 1,4-dihydroxy-2-naphthoate octaprenyltransferase, no gene assigned.